Metabolic pathways - Cynara cardunculus var. scolymus (artichoke) (part 8 of 14)
KEGG pathway ccav01100
Organism: Cynara cardunculus var. scolymus (artichoke) (Eukaryotes > Plants > Eudicots > Daisy family)
Genes are placed on KEGG's reference pathway by orthology. The organism may not use every step.

## Phosphatidylcholine (PC) biosynthesis, choline => PC (module M00090, partly present)
Step 3: CDP-choline <=> Phosphatidylcholine. Reaction R01321. No gene is listed for this step.

## Phosphatidylethanolamine (PE) biosynthesis, PA => PS => PE (module M00093, partly present)
Step 1: Phosphatidate <=> CDP-diacylglycerol. CTP + Phosphatidate <=> Diphosphate + CDP-diacylglycerol (R01799, EC 2.7.7.41). Catalysed by phosphatidate cytidylyltransferase: 112499852, 112501820, 112514961, 112522787, 112526748.
Step 2: CDP-diacylglycerol <=> Phosphatidylserine. Reaction R01800. No gene is listed for this step.
Step 3: Phosphatidylserine <=> Phosphatidylethanolamine. Phosphatidylserine <=> Phosphatidylethanolamine + CO2 (R02055, EC 4.1.1.65). Catalysed by phosphatidylserine decarboxylase: 112500884, 112506482, 112520709.

## Glycogen degradation, glycogen => glucose-6P (module M00855, partly present)
Step 1: Starch <=> D-Glucose 1-phosphate. Starch + Orthophosphate <=> Amylose + D-Glucose 1-phosphate (R02111, EC 2.4.1.1). Catalysed by glycogen phosphorylase: 112506707, 112512105, 112524318, 112526668; 4-alpha-glucanotransferase: LOC112507874 (112507874), LOC112511206 (112511206).
Step 2: D-Glucose 1-phosphate <=> D-Glucose 6-phosphate (R08639, EC 5.4.2.2). Catalysed by phosphoglucomutase: LOC112502059 (112502059), LOC112523619 (112523619), LOC112526007 (112526007).

## Flavanone biosynthesis, p-coumaroyl-CoA => liquiritigenin (module M00940, partly present)
Step 1: p-Coumaroyl-CoA <=> Isoliquiritigenin. p-Coumaroyl-CoA + 3 Malonyl-CoA + NADPH + H+ <=> Isoliquiritigenin + 4 CoA + 3 CO2 + NADP+ + H2O (R06568, EC 2.3.1.170). Catalysed by chalcone synthase: LOC112509926, LOC112510064, LOC112512134, LOC112517352, LOC112518894, LOC112518895.
Step 2: Isoliquiritigenin <=> Liquiritigenin (R06556, EC 5.5.1.6). Catalysed by chalcone isomerase: LOC112508909, LOC112509535, LOC112525561.

## Further reactions
  trans-Hex-2-enoyl-CoA <=> Hexanoyl-CoA. trans-Hex-2-enoyl-CoA + NADPH + H+ <=> Hexanoyl-CoA + NADP+ (R06985, EC 1.3.1.38). Catalysed by mitochondrial enoyl-[acyl-carrier protein] reductase / trans-2-enoyl-CoA reductase: LOC112506962.
  trans-Oct-2-enoyl-CoA <=> Octanoyl-CoA. Octanoyl-CoA + NADP+ <=> trans-Oct-2-enoyl-CoA + NADPH + H+ (R03776, EC 1.3.1.38). Catalysed by mitochondrial enoyl-[acyl-carrier protein] reductase / trans-2-enoyl-CoA reductase: LOC112506962.
  trans-Dec-2-enoyl-CoA <=> Decanoyl-CoA. Decanoyl-CoA + NADP+ <=> trans-Dec-2-enoyl-CoA + NADPH + H+ (R04753, EC 1.3.1.38). Catalysed by mitochondrial enoyl-[acyl-carrier protein] reductase / trans-2-enoyl-CoA reductase: LOC112506962.
  2-trans-Dodecenoyl-CoA <=> Lauroyl-CoA. Lauroyl-CoA + NADP+ <=> 2-trans-Dodecenoyl-CoA + NADPH + H+ (R03856, EC 1.3.1.38). Catalysed by mitochondrial enoyl-[acyl-carrier protein] reductase / trans-2-enoyl-CoA reductase: LOC112506962.
  trans-Tetradec-2-enoyl-CoA <=> Tetradecanoyl-CoA. Tetradecanoyl-CoA + NADP+ <=> trans-Tetradec-2-enoyl-CoA + NADPH + H+ (R03989, EC 1.3.1.38). Catalysed by mitochondrial enoyl-[acyl-carrier protein] reductase / trans-2-enoyl-CoA reductase: LOC112506962.
  trans-Hexadec-2-enoyl-CoA <=> Palmitoyl-CoA. Palmitoyl-CoA + NADP+ <=> trans-Hexadec-2-enoyl-CoA + NADPH + H+ (R01278, EC 1.3.1.38). Catalysed by mitochondrial enoyl-[acyl-carrier protein] reductase / trans-2-enoyl-CoA reductase: LOC112506962.
  Zymosterol <=> Fecosterol. S-Adenosyl-L-methionine + Zymosterol <=> S-Adenosyl-L-homocysteine + Fecosterol (R04427, EC 2.1.1.41). Catalysed by sterol 24-C-methyltransferase: 112522572.
  Succinate semialdehyde <=> 4-Hydroxybutanoic acid. 4-Hydroxybutanoic acid + NADP+ <=> Succinate semialdehyde + H+ + NADPH (R09281, EC 1.1.1.-). Catalysed by glyoxylate/succinic semialdehyde reductase: 112512392, 112516663.
  Vindoline + Catharanthine <=> 3',4'-Anhydrovinblastine (R05858). Catalysed by peroxidase PRX1: LOC112511183 (112511183), LOC112514300 (112514300).
  Citrate <=> Acetyl-CoA. ATP + Citrate + CoA <=> ADP + Orthophosphate + Acetyl-CoA + Oxaloacetate (R00352, EC 2.3.3.8). Catalysed by ATP citrate (pro-S)-lyase: 112520814, 112522667, 112527441, 112527626.
  2-Oxoglutarate <=> L-Glutamate. L-Glutamate + NADP+ + H2O <=> 2-Oxoglutarate + Ammonia + NADPH + H+ (R00248, EC 1.4.1.3, 1.4.1.4). Catalysed by glutamate dehydrogenase (NAD(P)+): 112509246, 112524409, 112525182; glutamate dehydrogenase (NADP+): 112508473, 112511578.
  Isopentenyl phosphate <=> Isopentenyl diphosphate. ATP + Isopentenyl phosphate <=> ADP + Isopentenyl diphosphate (R10093, EC 2.7.4.26). Catalysed by isopentenyl phosphate kinase: 112525640.
  (S)-2,3-Epoxysqualene <=> beta-Amyrin (R06469, EC 5.4.99.39). Catalysed by beta-amyrin synthase: 112527373, 112527442, 112528193.
  beta-Amyrin <=> Oleanolic acid. beta-Amyrin + 3 Oxygen + 3 [Reduced NADPH---hemoprotein reductase] <=> Oleanolic acid + 3 [Oxidized NADPH---hemoprotein reductase] + 4 H2O (R10924, EC 1.14.14.126). Catalysed by beta-amyrin 28-monooxygenase: 112501106, 112505577, 112505866, 112507837, 112516599.
  Dodecanoyl-[acyl-carrier protein] <=> Dodecanoic acid. Dodecanoyl-[acyl-carrier protein] + H2O <=> Acyl-carrier protein + Dodecanoic acid (R04014, EC 3.1.2.14, 3.1.2.21). Catalysed by fatty acyl-ACP thioesterase B: LOC112500834 (112500834), LOC112506644 (112506644), LOC112514238 (112514238), LOC112516804 (112516804), LOC112516805 (112516805).
  (+)-Pinoresinol <=> Lariciresinol. Lariciresinol + NADP+ <=> (+)-Pinoresinol + NADPH + H+ (R10225, EC 1.23.1.1). Catalysed by pinoresinol/lariciresinol reductase: LOC112529291 (112529291), LOC112529297 (112529297), LOC112529363 (112529363), LOC112529620 (112529620).
  Lariciresinol <=> Secoisolariciresinol. Secoisolariciresinol + NADP+ <=> Lariciresinol + NADPH + H+ (R10226, EC 1.23.1.2). Catalysed by pinoresinol/lariciresinol reductase: LOC112529291, LOC112529297, LOC112529363, LOC112529620.
  Xylitol <=> D-Xylulose. Xylitol + NAD+ <=> D-Xylulose + NADH + H+ (R01896, EC 1.1.1.14). Catalysed by L-iditol 2-dehydrogenase: 112522796, 112528250.
  D-Xylulose <=> D-Xylulose 5-phosphate. ATP + D-Xylulose <=> ADP + D-Xylulose 5-phosphate (R01639, EC 2.7.1.17). Catalysed by xylulokinase: LOC112503083 (112503083).
  (GlcNAc)3 (Man)5 (Asn)1 <=> (GlcNAc)3 (Man)3 (Asn)1. G00013 + 2 H2O <=> G00014 + 2 alpha-D-Mannose (R05984, EC 3.2.1.114). Catalysed by alpha-mannosidase II: 112523600.
  (GlcNAc)3 (Man)3 (Asn)1 <=> (GlcNAc)4 (Man)3 (Asn)1. UDP-N-acetyl-D-glucosamine + G00014 <=> UDP + G00015 (R05985, EC 2.4.1.143). Catalysed by alpha-1,6-mannosyl-glycoprotein beta-1,2-N-acetylglucosaminyltransferase: 112508227.
  (GlcNAc)4 (Man)3 (Asn)1 <=> (GlcNAc)5 (Man)3 (Asn)1. UDP-N-acetyl-D-glucosamine + G00015 <=> UDP + G00019 (R05986, EC 2.4.1.144). Catalysed by beta-1,4-mannosyl-glycoprotein beta-1,4-N-acetylglucosaminyltransferase: 112501467, 112507383, 112513654, 112515349, 112515716, 112516107, 112525195, 112528289.
  Heparan sulfate <=> (GlcA)2 (GlcN)1 (GlcNAc)1 (LIdoA)1 (S)4. Heparan sulfate + H2O <=> Heparan sulfate + G13034 (R07811, EC 3.2.1.166). Catalysed by heparanase: 112507267, 112509880, 112511274, 112516687, 112519873, 112520204, 112521617.
  (GlcA)2 (GlcN)1 (GlcNAc)1 (S)2 <=> (GlcA)2 (GlcNAc)2 (S)2. Acetyl-CoA + G13037 <=> CoA + G13038 (R07815, EC 2.3.1.78). Catalysed by heparan-alpha-glucosaminide N-acetyltransferase: 112504044, 112506049, 112508228, 112527557.
  (GlcA)2 (GlcNAc)2 (S)2 <=> (GlcA)2 (GlcNAc)1 (S)2. G13038 + H2O <=> G13039 + N-Acetyl-D-glucosamine (R07816, EC 3.2.1.50). Catalysed by alpha-N-acetylglucosaminidase: 112509468, 112522978.
  5-Carboxy-2-pentenoyl-CoA <=> (3S)-3-Hydroxyadipyl-CoA. 5-Carboxy-2-pentenoyl-CoA + H2O <=> (3S)-3-Hydroxyadipyl-CoA (R06942, EC 4.2.1.17). Catalysed by enoyl-CoA hydratase: 112519175.
  (3S)-3-Hydroxyadipyl-CoA <=> 3-Oxoadipyl-CoA. (3S)-3-Hydroxyadipyl-CoA + NAD+ <=> 3-Oxoadipyl-CoA + NADH + H+ (R06941, EC 1.1.1.157). Catalysed by 3-hydroxybutyryl-CoA dehydrogenase: 112516509.
  3,4-Dihydroxy-L-phenylalanine <=> 4,5-seco-Dopa. 3,4-Dihydroxy-L-phenylalanine + Oxygen <=> 4,5-seco-Dopa (R08836, EC 1.13.11.-). Catalysed by 4,5-DOPA dioxygenase extradiol: LOC112504171 (112504171).
  (2S,3R)-3-Hydroxybutane-1,2,3-tricarboxylate <=> Succinate. (2S,3R)-3-Hydroxybutane-1,2,3-tricarboxylate <=> Pyruvate + Succinate (R00409, EC 4.1.3.30). Catalysed by isocitrate/methylisocitrate lyase: 112525520.
  N-Acetyl-L-citrulline <=> L-Citrulline. N-Acetyl-L-citrulline + H2O <=> Acetate + L-Citrulline (R09107, EC 3.5.1.16). Catalysed by acetylornithine deacetylase: 112521287.
  Indoleglycerol phosphate <=> Indole. Indoleglycerol phosphate <=> Indole + D-Glyceraldehyde 3-phosphate (R02340, EC 4.2.1.20). Catalysed by tryptophan synthase alpha chain: 112513605; tryptophan synthase beta chain: 112507246, 112523244; tryptophan synthase beta chain: 112515100.
  S-Adenosyl-L-methionine <=> Nicotianamine. 3 S-Adenosyl-L-methionine <=> 3 5'-Methylthioadenosine + Nicotianamine (R00075, EC 2.5.1.43). Catalysed by nicotianamine synthase: LOC112503529 (112503529), LOC112505540 (112505540).
  Acetate <=> Acetyl-CoA. ATP + Acetate + CoA <=> AMP + Diphosphate + Acetyl-CoA (R00235, EC 6.2.1.1). Catalysed by acetyl-CoA synthetase: LOC112502935 (112502935), LOC112525763 (112525763); acetate/butyrate---CoA ligase: LOC112519787 (112519787).
  Formate + Tetrahydrofolate <=> 10-Formyltetrahydrofolate. Tetrahydrofolate + Formate + ATP <=> ADP + Orthophosphate + 10-Formyltetrahydrofolate (R00943, EC 6.3.4.3). Catalysed by formate--tetrahydrofolate ligase: 112519244, 112525604.
  5,10-Methylenetetrahydrofolate <=> 5-Methyltetrahydrofolate. 5-Methyltetrahydrofolate + NAD+ <=> 5,10-Methylenetetrahydrofolate + NADH + H+ (R07168, EC 1.5.1.54). Catalysed by methylenetetrahydrofolate reductase (NADH): 112526502.
  2-Oxo-3-hydroxy-4-phosphobutanoate <=> O-Phospho-4-hydroxy-L-threonine. O-Phospho-4-hydroxy-L-threonine + 2-Oxoglutarate <=> 2-Oxo-3-hydroxy-4-phosphobutanoate + L-Glutamate (R05085, EC 2.6.1.52). Catalysed by phosphoserine aminotransferase: 112524646.
  Pyridoxine phosphate <=> Pyridoxal phosphate. Pyridoxine phosphate + Oxygen <=> Hydrogen peroxide + Pyridoxal phosphate (R00278, EC 1.4.3.5). Catalysed by pyridoxamine 5'-phosphate oxidase: 112523467.
  D-Glyceraldehyde 3-phosphate <=> 3-Phospho-D-glycerate. D-Glyceraldehyde 3-phosphate + NADP+ + H2O <=> 3-Phospho-D-glycerate + NADPH + H+ (R01058, EC 1.2.1.9). Catalysed by glyceraldehyde-3-phosphate dehydrogenase (NADP+): 112504193, 112529320.
  2-trans,6-trans-Farnesal <=> Farnesoic acid. 2-trans,6-trans-Farnesal + NAD+ + H2O <=> Farnesoic acid + NADH + H+ (R08146, EC 1.2.1.3). Catalysed by aldehyde dehydrogenase (NAD+): 112502786, 112509698, 112510787, 112511498, 112512809, 112514659, 112515215, 112515883, 112519319, 112520952.
  Carbamoyl phosphate <=> N-Carbamoyl-L-aspartate. Carbamoyl phosphate + L-Aspartate <=> Orthophosphate + N-Carbamoyl-L-aspartate (R01397, EC 2.1.3.2). Catalysed by aspartate carbamoyltransferase catalytic subunit: 112506507, 112519631.
  N-Carbamoyl-L-aspartate <=> (S)-Dihydroorotate. (S)-Dihydroorotate + H2O <=> N-Carbamoyl-L-aspartate (R01993, EC 3.5.2.3). Catalysed by dihydroorotase: 112523224.
  (S)-Dihydroorotate <=> Orotate. (S)-Dihydroorotate + Quinone <=> Orotate + Hydroquinone (R01868, EC 1.3.5.2). Catalysed by dihydroorotate dehydrogenase: 112519364.
  Orotate + 5-Phospho-alpha-D-ribose 1-diphosphate <=> Orotidine 5'-phosphate. Orotidine 5'-phosphate + Diphosphate <=> Orotate + 5-Phospho-alpha-D-ribose 1-diphosphate (R01870, EC 2.4.2.10). Catalysed by uridine monophosphate synthetase: 112503933.
  Orotidine 5'-phosphate <=> UMP. Orotidine 5'-phosphate <=> UMP + CO2 (R00965, EC 4.1.1.23). Catalysed by uridine monophosphate synthetase: 112503933.
  Starch <=> Maltodextrin. Starch + n H2O <=> (n+1) Maltodextrin (R11261, EC 3.2.1.68). Catalysed by isoamylase: 112507004, 112510030, 112518233.
  L-Threonine <=> 2-Oxobutanoate. L-Threonine <=> 2-Oxobutanoate + Ammonia (R00996, EC 4.3.1.19). Catalysed by threonine dehydratase: LOC112520178, LOC112522060.
  L-Tyrosine <=> Tyramine. L-Tyrosine <=> Tyramine + CO2 (R00736, EC 4.1.1.28). Catalysed by aromatic-L-amino-acid/L-tryptophan decarboxylase: 112512074, 112520219, 112520220, 112525584.
  (2R)-3-Sulfolactate <=> 3-Sulfopyruvate. (2R)-3-Sulfolactate + NAD+ <=> 3-Sulfopyruvate + NADH + H+ (R07136, EC 1.1.1.37). Catalysed by malate dehydrogenase: 112504187, 112522646, 112529199; malate dehydrogenase: 112500161, 112500275, 112511289, 112512106, 112516541.
  L-Arginine <=> L-Ornithine + Urea. L-Arginine + H2O <=> L-Ornithine + Urea (R00551, EC 3.5.3.1). Catalysed by arginase: 112522501.
  O-Phospho-L-homoserine <=> L-Threonine. O-Phospho-L-homoserine + H2O <=> L-Threonine + Orthophosphate (R01466, EC 4.2.3.1). Catalysed by threonine synthase: 112514897, 112516721.
  8-Amino-7-(carboxyamino)nonanoate <=> Dethiobiotin. 8-Amino-7-(carboxyamino)nonanoate + ATP <=> Dethiobiotin + ADP + Orthophosphate (R12934, EC 6.3.3.3). Catalysed by bifunctional dethiobiotin synthetase / spermidine---8-amino-7-oxononanoate transaminase: 112500106.
  N-Acetyl-alpha-D-galactosamine 1-phosphate <=> UDP-N-acetyl-D-galactosamine. UTP + N-Acetyl-alpha-D-galactosamine 1-phosphate <=> Diphosphate + UDP-N-acetyl-D-galactosamine (R10183, EC 2.7.7.83). Catalysed by UDP-N-acetylglucosamine/UDP-N-acetylgalactosamine diphosphorylase: 112511099.
  Testosterone <=> Dihydrotestosterone. Dihydrotestosterone + NADP+ <=> Testosterone + NADPH + H+ (R02497, EC 1.3.1.22). Catalysed by 3-oxo-5-alpha-steroid 4-dehydrogenase 3 / polyprenol reductase: 112528787.
  1D-myo-Inositol 1,3,4,5-tetrakisphosphate <=> 1D-myo-Inositol 1,3,4-trisphosphate. 1D-myo-Inositol 1,3,4,5-tetrakisphosphate + H2O <=> 1D-myo-Inositol 1,3,4-trisphosphate + Orthophosphate (R03430, EC 3.1.3.56). Catalysed by type I inositol polyphosphate 5-phosphatase IP5P1/2: 112528676.
  1D-myo-Inositol 1,3,4-trisphosphate <=> D-myo-Inositol 3,4-bisphosphate. 1D-myo-Inositol 1,3,4-trisphosphate + H2O <=> D-myo-Inositol 3,4-bisphosphate + Orthophosphate (R03427, EC 3.1.3.57). Catalysed by 3'(2'), 5'-bisphosphate nucleotidase / inositol polyphosphate 1-phosphatase: LOC112515300 (112515300).
  1D-myo-Inositol 3-phosphate <=> myo-Inositol. 1D-myo-Inositol 3-phosphate + H2O <=> myo-Inositol + Orthophosphate (R01187, EC 3.1.3.25). Catalysed by myo-inositol-1(or 4)-monophosphatase: LOC112512920 (112512920); inositol-phosphate phosphatase / L-galactose 1-phosphate phosphatase: LOC112522603; inositol-phosphate phosphatase / L-galactose 1-phosphate phosphatase / histidinol-phosphatase: 112501301.
  L-Arginine <=> Agmatine. L-Arginine <=> Agmatine + CO2 (R00566, EC 4.1.1.19). Catalysed by arginine decarboxylase: LOC112505533 (112505533), LOC112523960 (112523960).
  N4-Acetylaminobutanal <=> 4-Acetamidobutanoate. N4-Acetylaminobutanal + NAD+ + H2O <=> 4-Acetamidobutanoate + NADH + H+ (R05050, EC 1.2.1.3). Catalysed by aldehyde dehydrogenase (NAD+): 112502786, 112509698, 112510787, 112511498, 112512809, 112514659, 112515215, 112515883, 112519319, 112520952; aldehyde dehydrogenase family 7 member A1: 112516483.
  5-Hydroxy-L-tryptophan <=> Serotonin. 5-Hydroxy-L-tryptophan <=> Serotonin + CO2 (R02701, EC 4.1.1.28). Catalysed by aromatic-L-amino-acid/L-tryptophan decarboxylase: 112512074, 112520219, 112520220, 112525584.
  3,4-Dihydroxy-L-phenylalanine <=> Dopamine. 3,4-Dihydroxy-L-phenylalanine <=> Dopamine + CO2 (R02080, EC 4.1.1.28). Catalysed by aromatic-L-amino-acid/L-tryptophan decarboxylase: 112512074, 112520219, 112520220, 112525584.
  Adenylyl sulfate <=> 3'-Phosphoadenylyl sulfate. ATP + Adenylyl sulfate <=> ADP + 3'-Phosphoadenylyl sulfate (R00509, EC 2.7.1.25). Catalysed by adenylylsulfate kinase: 112512383, 112516035, 112521242; 3'-phosphoadenosine 5'-phosphosulfate synthase: 112504191, 112516698.
  2,5-Dioxopentanoate <=> 2-Oxoglutarate. 2,5-Dioxopentanoate + NADP+ + H2O <=> 2-Oxoglutarate + NADPH + H+ (R00264, EC 1.2.1.3). Catalysed by aldehyde dehydrogenase (NAD+): 112502786, 112509698, 112510787, 112511498, 112512809, 112514659, 112515215, 112515883, 112519319, 112520952.
  GMP <=> Guanosine. GMP + H2O <=> Guanosine + Orthophosphate (R01227, EC 3.1.3.5). Catalysed by 5'/3'-nucleotidase: 112502573, 112517342.
  Canthaxanthin <=> Phoenicoxanthin. Canthaxanthin + 2 Reduced ferredoxin + H+ + Oxygen <=> Phoenicoxanthin + 2 Oxidized ferredoxin + H2O (R07568, EC 1.14.15.24). Catalysed by beta-carotene 3-hydroxylase: LOC112509279.
  Phoenicoxanthin <=> Astaxanthin. Phoenicoxanthin + 2 Reduced ferredoxin + H+ + Oxygen <=> Astaxanthin + 2 Oxidized ferredoxin + H2O (R07572, EC 1.14.15.24). Catalysed by beta-carotene 3-hydroxylase: LOC112509279.
  L-Arogenate <=> L-Tyrosine. L-Arogenate + NADP+ <=> L-Tyrosine + CO2 + NADPH + H+ (R00733, EC 1.3.1.78). Catalysed by arogenate dehydrogenase (NADP+), plant: 112500022, 112500788, 112520080, 112520254.
  alpha-D-Glucose 6-phosphate <=> D-Glucose 1-phosphate. D-Glucose 1-phosphate <=> alpha-D-Glucose 6-phosphate (R00959, EC 5.4.2.2). Catalysed by phosphoglucomutase: LOC112502059, LOC112523619, LOC112526007.
  Phosphatidyl-N-methylethanolamine <=> Phosphatidyl-N-dimethylethanolamine. S-Adenosyl-L-methionine + Phosphatidyl-N-methylethanolamine <=> S-Adenosyl-L-homocysteine + Phosphatidyl-N-dimethylethanolamine (R03424, EC 2.1.1.71). Catalysed by phosphatidyl-N-methylethanolamine N-methyltransferase: 112514655.
  Phosphatidyl-N-dimethylethanolamine <=> Phosphatidylcholine. S-Adenosyl-L-methionine + Phosphatidyl-N-dimethylethanolamine <=> S-Adenosyl-L-homocysteine + Phosphatidylcholine (R01320, EC 2.1.1.71). Catalysed by phosphatidyl-N-methylethanolamine N-methyltransferase: 112514655.
  L-Glutamate 5-semialdehyde <=> L-Glutamate. L-Glutamate 5-semialdehyde + NADP+ + H2O <=> L-Glutamate + NADPH + H+ (R13148, EC 1.2.1.88). Catalysed by 1-pyrroline-5-carboxylate dehydrogenase: 112509171, 112511130.
  D-Mannose <=> D-Mannose 6-phosphate. ATP + D-Mannose <=> ADP + D-Mannose 6-phosphate (R01326, EC 2.7.1.1). Catalysed by hexokinase: LOC112511222, LOC112513013, LOC112516593, LOC112516816, LOC112518957, LOC112521575.
  Lactosylceramide <=> Globotriaosylceramide. UDP-D-galactose + Lactosylceramide <=> UDP + Globotriaosylceramide (R05960, EC 2.4.1.228). Catalysed by lactosylceramide 4-alpha-galactosyltransferase: 112512797, 112518238, 112523797, 112526980.
  UDP-glucuronate <=> UDP-D-galacturonate (R01385, EC 5.1.3.6). Catalysed by UDP-glucuronate 4-epimerase: 112501152, 112507629, 112514305, 112516862, 112521445, 112522027, 112523471, 112526682, 112528789, 112529412.
  Hexadecanoic acid <=> Palmitoyl-CoA. ATP + Hexadecanoic acid + CoA <=> AMP + Palmitoyl-CoA + Diphosphate (R01280, EC 6.2.1.3). Catalysed by long-chain-fatty-acid---CoA ligase: LOC112500761 (112500761), LOC112501312 (112501312), LOC112502412 (112502412), LOC112506591 (112506591), LOC112516557 (112516557), LOC112516677 (112516677), LOC112518618 (112518618), LOC112519414 (112519414), LOC112521459 (112521459), LOC112529193 (112529193), LOC112529203 (112529203).
  Ubiquinone + NADH + H+ => Ubiquinol + NAD+. Ubiquinone + NADH + H+ + 4 H+ <=> Ubiquinol + NAD+ + 4 H+ (R11945, EC 7.1.1.2). Catalysed by NADH-ubiquinone oxidoreductase chain 2: 112506054; NADH-ubiquinone oxidoreductase chain 3: LOC112508223 (112508223); NADH dehydrogenase (ubiquinone) Fe-S protein 1: 112502264, 112513115; NADH dehydrogenase (ubiquinone) Fe-S protein 7: 112529883; NADH dehydrogenase (ubiquinone) Fe-S protein 8: 112500298, 112508089; NADH dehydrogenase (ubiquinone) flavoprotein 1: 112513064, 112515396; NADH dehydrogenase (ubiquinone) flavoprotein 2: 112513394, 112518426; NAD(P)H-quinone oxidoreductase subunit H: 112504159.
  Ubiquinone + Succinate <=> Ubiquinol + Fumarate (R13223, EC 1.3.5.1). Catalysed by succinate dehydrogenase (ubiquinone) flavoprotein subunit: 112512524, 112515488; succinate dehydrogenase (ubiquinone) iron-sulfur subunit: 112513368, 112515382, 112523343.
  D-Ribose 5-phosphate <=> 5-Phospho-alpha-D-ribose 1-diphosphate. ATP + D-Ribose 5-phosphate <=> AMP + 5-Phospho-alpha-D-ribose 1-diphosphate (R01049, EC 2.7.6.1). Catalysed by ribose-phosphate pyrophosphokinase: 112504476, 112523299, 112527684.
  (Glc)3 (GlcNAc)2 (Man)9 (PP-Dol)1 + Protein asparagine <=> Dolichyl diphosphate + (Glc)3 (GlcNAc)2 (Man)9 (Asn)1. Protein asparagine + G00008 <=> Dolichyl diphosphate + G00009 (R05976, EC 2.4.99.18). Catalysed by dolichyl-diphosphooligosaccharide---protein glycosyltransferase: LOC112508650 (112508650), LOC112517131 (112517131), LOC112524641 (112524641); dolichyl-diphosphooligosaccharide---protein glycosyltransferase subunit 1 (ribophorin I): LOC112509847 (112509847), LOC112518234 (112518234); dolichyl-diphosphooligosaccharide---protein glycosyltransferase subunit 2 (ribophorin II): LOC112506604 (112506604), LOC112513514 (112513514); dolichyl-diphosphooligosaccharide---protein glycosyltransferase subunit DAD1/OST2: 112501748, 112527877; dolichyl-diphosphooligosaccharide---protein glycosyltransferase subunit DDOST/WBP1: LOC112515307 (112515307).
  ADP + Orthophosphate <=> ATP + H2O. ATP + H2O <=> ADP + Orthophosphate (R00086, EC 3.6.1.15, 3.6.1.5). Catalysed by apyrase: 112523319, 112528677; nucleoside-triphosphatase: 112504896, 112519824; apyrase: 112519278, 112521063.
  Plastoquinol + Oxidized plastocyanin => Plastoquinone + Reduced plastocyanin. Plastoquinol + 2 Oxidized plastocyanin + 2 H+ <=> Plastoquinone + 2 Reduced plastocyanin + 4 H+ (R03817, EC 7.1.1.6). Catalysed by cytochrome b6-f complex iron-sulfur subunit: 112500184, 112507696.
  D-Ribose 5-phosphate + D-Glyceraldehyde 3-phosphate + L-Glutamine <=> Pyridoxal phosphate. D-Ribose 5-phosphate + D-Glyceraldehyde 3-phosphate + L-Glutamine <=> Pyridoxal phosphate + L-Glutamate + 3 H2O + Orthophosphate (R10089, EC 4.3.3.6). Catalysed by pyridoxal 5'-phosphate synthase pdxS subunit: LOC112506777 (112506777), LOC112510525 (112510525), LOC112512096 (112512096), LOC112512245 (112512245), LOC112512246 (112512246), LOC112513695 (112513695), LOC112516660 (112516660); pyridoxal 5'-phosphate synthase pdxT subunit: 112520500.
  L-2-Aminoadipate 6-semialdehyde <=> L-2-Aminoadipate. L-2-Aminoadipate 6-semialdehyde + NAD+ + H2O <=> L-2-Aminoadipate + NADH + H+ (R03102, EC 1.2.1.31). Catalysed by aldehyde dehydrogenase family 7 member A1: 112516483.
  L-2-Aminoadipate 6-semialdehyde <=> L-2-Aminoadipate. L-2-Aminoadipate 6-semialdehyde + NADP+ + H2O <=> L-2-Aminoadipate + NADPH + H+ (R03103, EC 1.2.1.31). Catalysed by aldehyde dehydrogenase family 7 member A1: 112516483.
  2-Oxoadipate <=> Glutaryl-CoA. 2-Oxoadipate + CoA + NAD+ <=> Glutaryl-CoA + CO2 + NADH + H+ (R01933, EC 1.2.1.-). Catalysed by dihydrolipoyl dehydrogenase: LOC112503495, LOC112507058, LOC112520783; 2-oxoglutarate dehydrogenase E2 component (dihydrolipoamide succinyltransferase): 112500353, 112521565.
  Malonyl-[acyl-carrier protein] + Hexadecanoyl-[acp] <=> 3-Oxostearoyl-[acp]. Hexadecanoyl-[acp] + Malonyl-[acyl-carrier protein] <=> 3-Oxostearoyl-[acp] + Acyl-carrier protein + CO2 (R07762, EC 2.3.1.179). Catalysed by 3-oxoacyl-[acyl-carrier-protein] synthase II: LOC112500459, LOC112504330, LOC112504355, LOC112504531, LOC112507346, LOC112509406, LOC112516459, LOC112519651, LOC112519853, LOC112528134, LOC112529826.
  3-Oxostearoyl-[acp] <=> (3R)-3-Hydroxyoctadecanoyl-[acyl-carrier protein]. 3-Oxostearoyl-[acp] + NADPH + H+ <=> (3R)-3-Hydroxyoctadecanoyl-[acyl-carrier protein] + NADP+ (R07763, EC 1.1.1.100). Catalysed by 3-oxoacyl-[acyl-carrier protein] reductase: 112521166, 112527801, 112528546.
  (3R)-3-Hydroxyoctadecanoyl-[acyl-carrier protein] <=> (2E)-Octadecenoyl-[acp]. (3R)-3-Hydroxyoctadecanoyl-[acyl-carrier protein] <=> (2E)-Octadecenoyl-[acp] + H2O (R07764, EC 2.3.1.-, 4.2.1.-). Catalysed by 3-hydroxyacyl-[acyl-carrier-protein] dehydratase: 112500646, 112516720.
  (2E)-Octadecenoyl-[acp] <=> Octadecanoyl-[acyl-carrier protein]. (2E)-Octadecenoyl-[acp] + NADH + H+ <=> Octadecanoyl-[acyl-carrier protein] + NAD+ (R07765, EC 1.3.1.9). Catalysed by enoyl-[acyl-carrier protein] reductase I: 112519811, 112521005, 112523311.
  Octadecanoyl-[acyl-carrier protein] <=> Octadecanoic acid. Octadecanoyl-[acyl-carrier protein] + H2O <=> Acyl-carrier protein + Octadecanoic acid (R08163, EC 3.1.2.14). Catalysed by fatty acyl-ACP thioesterase A: 112508238, 112513842, 112518413.
  Octanoyl-[acp] <=> Octanoic acid. Octanoyl-[acp] + H2O <=> Acyl-carrier protein + Octanoic acid (R08157, EC 3.1.2.21). Catalysed by fatty acyl-ACP thioesterase B: LOC112500834, LOC112506644, LOC112514238, LOC112516804, LOC112516805.
  Decanoyl-[acp] <=> Decanoic acid. Decanoyl-[acp] + H2O <=> Acyl-carrier protein + Decanoic acid (R08158, EC 3.1.2.21). Catalysed by fatty acyl-ACP thioesterase B: LOC112500834, LOC112506644, LOC112514238, LOC112516804, LOC112516805.
  Tetradecanoyl-[acp] <=> Tetradecanoic acid. Tetradecanoyl-[acp] + H2O <=> Acyl-carrier protein + Tetradecanoic acid (R08159, EC 3.1.2.14). Catalysed by fatty acyl-ACP thioesterase B: LOC112500834, LOC112506644, LOC112514238, LOC112516804, LOC112516805.
  Hexadecanoyl-[acp] <=> Hexadecanoic acid. Hexadecanoyl-[acp] + H2O <=> Acyl-carrier protein + Hexadecanoic acid (R01706, EC 3.1.2.14). Catalysed by fatty acyl-ACP thioesterase B: LOC112500834, LOC112506644, LOC112514238, LOC112516804, LOC112516805.
  Hexadecanoic acid <=> Palmitoyl-CoA. Palmitoyl-CoA + H2O <=> CoA + Hexadecanoic acid (R01274, EC 3.1.2.2, 3.1.2.22). Catalysed by acyl-coenzyme A thioesterase 1/2/4: 112526438, 112526686; palmitoyl-protein thioesterase: LOC112527368 (112527368), LOC112529263 (112529263).
  Palmitoyl-CoA + Retinol <=> CoA + Retinyl palmitate (R02367, EC 2.3.1.76). Catalysed by diacylglycerol O-acyltransferase 1: 112501304, 112516398.
  Retinol <=> Retinal. Retinol + NAD+ <=> Retinal + NADH + H+ (R02124, EC 1.1.1.1). Catalysed by S-(hydroxymethyl)glutathione dehydrogenase / alcohol dehydrogenase: 112505791, 112506517, 112519745, 112519769, 112519883, 112524719.
  Links beta-Carotene and Zeaxanthin. beta-Carotene + 4 Reduced ferredoxin + 2 H+ + 2 Oxygen <=> Zeaxanthin + 4 Oxidized ferredoxin + 2 H2O (R09747, EC 1.14.15.24). Catalysed by beta-carotene 3-hydroxylase: LOC112509279.
  Links Retinol and Retinyl ester. Acyl-CoA + Retinol <=> CoA + Retinyl ester (R02366, EC 2.3.1.76). Catalysed by diacylglycerol O-acyltransferase 1: 112501304, 112516398.
  11-cis-Retinol <=> 11-cis-Retinyl palmitate. Palmitoyl-CoA + 11-cis-Retinol <=> CoA + 11-cis-Retinyl palmitate (R08381, EC 2.3.1.76). Catalysed by diacylglycerol O-acyltransferase 1: 112501304, 112516398.
  Retinol <=> Retinal. Retinol + NADP+ <=> Retinal + NADPH + H+ (R08379, EC 1.1.1.300, 1.1.1.-). Catalysed by dehydrogenase/reductase SDR family member 4: 112502472, 112519724.
  Hexadecanoic acid <=> 16-Hydroxypalmitate. Hexadecanoic acid + [Reduced NADPH---hemoprotein reductase] + Oxygen <=> 16-Hydroxypalmitate + [Oxidized NADPH---hemoprotein reductase] + H2O (R09451, EC 1.14.14.80, 1.14.-.-). Catalysed by fatty acid omega-hydroxylase: 112499610, 112526439, 112528313; long-chain fatty acid omega-monooxygenase: 112513833.
  CoA <=> Acyl-carrier protein. CoA + Apo-[acyl-carrier protein] <=> Adenosine 3',5'-bisphosphate + Acyl-carrier protein (R01625, EC 2.7.8.-). Catalysed by 4'-phosphopantetheinyl transferase: 112502890, 112517661.
  Pantetheine 4'-phosphate <=> Dephospho-CoA. Dephospho-CoA + H2O <=> Pantetheine 4'-phosphate + AMP (R03036, EC 3.6.1.9). Catalysed by ectonucleotide pyrophosphatase/phosphodiesterase family member 1/3: LOC112500620 (112500620).
  Hexadecanoyl-[acp] <=> Hexadecenoyl-[acyl-carrier protein]. Hexadecanoyl-[acp] + 2 Reduced ferredoxin + Oxygen + 2 H+ <=> Hexadecenoyl-[acyl-carrier protein] + 2 Oxidized ferredoxin + 2 H2O (R08161, EC 1.14.19.2). Catalysed by acyl-[acyl-carrier protein] desaturase: 112504748, 112506251, 112506733, 112518970.
  Hexadecenoyl-[acyl-carrier protein] <=> (9Z)-Hexadecenoic acid. Hexadecenoyl-[acyl-carrier protein] + H2O <=> Acyl-carrier protein + (9Z)-Hexadecenoic acid (R08162, EC 3.1.2.14). Catalysed by fatty acyl-ACP thioesterase A: 112508238, 112513842, 112518413.
  Acetyl-CoA <=> Malonyl-CoA. Malonyl-CoA <=> Acetyl-CoA + CO2 (R00233, EC 4.1.1.9). Catalysed by malonyl-CoA decarboxylase: 112518980.
